Pathway: Glycine, serine and threonine metabolism - Mycobacterium tuberculosis RGTB327
KEGG pathway mtg00260
Organism: Mycobacterium tuberculosis RGTB327 (Prokaryotes > Bacteria > Actinomycetota > Mycobacterium)
Derived from the reference map by orthology, which does not show that the pathway is active here.
Class: Metabolism > Amino acid metabolism

[Threonine biosynthesis, aspartate => homoserine => threonine (module M00018, complete in this genome)]
(1) L-Aspartate => 4-Phospho-L-aspartate. ATP + L-Aspartate <=> ADP + 4-Phospho-L-aspartate (R00480, EC 2.7.2.4). Catalysed by aspartate kinase: MRGA327_22845.
(2) 4-Phospho-L-aspartate => L-Aspartate 4-semialdehyde. L-Aspartate 4-semialdehyde + Orthophosphate + NADP+ <=> 4-Phospho-L-aspartate + NADPH + H+ (R02291, EC 1.2.1.11). Catalysed by aspartate-semialdehyde dehydrogenase: MRGA327_22840.
(3) L-Aspartate 4-semialdehyde <=> L-Homoserine. L-Homoserine + NAD+ <=> L-Aspartate 4-semialdehyde + NADH + H+ (R01773, EC 1.1.1.3). Catalysed by homoserine dehydrogenase: MRGA327_08110. Alternatively: L-Homoserine + NADP+ <=> L-Aspartate 4-semialdehyde + NADPH + H+ (R01775, EC 1.1.1.3). Catalysed by homoserine dehydrogenase: MRGA327_08110.
(4) L-Homoserine => O-Phospho-L-homoserine. ATP + L-Homoserine <=> ADP + O-Phospho-L-homoserine (R01771, EC 2.7.1.39). Catalysed by homoserine kinase: MRGA327_08125.
(5) O-Phospho-L-homoserine => L-Threonine. O-Phospho-L-homoserine + H2O <=> L-Threonine + Orthophosphate (R01466, EC 4.2.3.1). Catalysed by threonine synthase: MRGA327_08115.

[Serine biosynthesis, glycerate-3P => serine (module M00020, complete in this genome)]
(1) 3-Phospho-D-glycerate <=> 3-Phosphonooxypyruvate. 3-Phospho-D-glycerate + NAD+ <=> 3-Phosphonooxypyruvate + NADH + H+ (R01513, EC 1.1.1.95). Catalysed by D-3-phosphoglycerate dehydrogenase / 2-oxoglutarate reductase: MRGA327_04535, MRGA327_18415.
(2) 3-Phosphonooxypyruvate <=> O-Phospho-L-serine. O-Phospho-L-serine + 2-Oxoglutarate <=> 3-Phosphonooxypyruvate + L-Glutamate (R04173, EC 2.6.1.52). Catalysed by phosphoserine aminotransferase: MRGA327_05540.
(3) O-Phospho-L-serine => L-Serine. O-Phospho-L-serine + H2O <=> L-Serine + Orthophosphate (R00582, EC 3.1.3.3). Catalysed by phosphoserine phosphatase: MRGA327_18690.

[Glycine cleavage system (module M00621, complete in this genome)]
(1) Glycine + Lipoylprotein <=> [Protein]-S8-aminomethyldihydrolipoyllysine + CO2 (R03425, EC 1.4.4.2). Catalysed by glycine cleavage system P protein (glycine dehydrogenase): MRGA327_11330.
(2) [Protein]-S8-aminomethyldihydrolipoyllysine + Tetrahydrofolate <=> Dihydrolipoylprotein + 5,10-Methylenetetrahydrofolate + Ammonia (R04125, EC 2.1.2.10). Catalysed by glycine cleavage system T protein (aminomethyltransferase): gcvT (MRGA327_13635).
(3) Dihydrolipoylprotein => Lipoylprotein. Dihydrolipoylprotein + NAD+ <=> Lipoylprotein + NADH + H+ (R03815, EC 1.8.1.4). Catalysed by dihydrolipoyl dehydrogenase: MRGA327_02925.
(4) From the substrate of step 2: Glycine + Tetrahydrofolate => Ammonia + 5,10-Methylenetetrahydrofolate. Glycine + Tetrahydrofolate + NAD+ <=> 5,10-Methylenetetrahydrofolate + Ammonia + CO2 + NADH + H+ (R01221, EC 1.4.1.27). Catalysed by glycine cleavage system P protein (glycine dehydrogenase): MRGA327_11330; dihydrolipoyl dehydrogenase: MRGA327_02925; glycine cleavage system T protein (aminomethyltransferase): gcvT; glycine cleavage system H protein: MRGA327_11305.

[Further reactions]
* Glycine <=> L-Serine. 5,10-Methylenetetrahydrofolate + Glycine + H2O <=> Tetrahydrofolate + L-Serine (R00945, EC 2.1.2.1). Catalysed by glycine hydroxymethyltransferase: glyA (MRGA327_00455), glyA (MRGA327_06845).
* L-Serine => Pyruvate. L-Serine <=> Pyruvate + Ammonia (R00220, EC 4.3.1.17, 4.3.1.19). Catalysed by L-serine dehydratase: MRGA327_00450; threonine dehydratase: MRGA327_09780.
* L-Serine + L-Homocysteine => L-Cystathionine. L-Serine + L-Homocysteine <=> L-Cystathionine + H2O (R01290, EC 4.2.1.22). Catalysed by cystathionine beta-synthase: MRGA327_06725.
* Glycine => Glyoxylate. Glycine + H2O + Oxygen <=> Glyoxylate + Ammonia + Hydrogen peroxide (R00366, EC 1.4.3.3). Catalysed by D-amino-acid oxidase: MRGA327_11755.
* Aminoacetone => Methylglyoxal. Aminoacetone + H2O + Oxygen <=> Methylglyoxal + Ammonia + Hydrogen peroxide (R02529, EC 1.4.3.4). Catalysed by monoamine oxidase: MRGA327_19495.
* L-Threonine => 2-Oxobutanoate. L-Threonine <=> 2-Oxobutanoate + Ammonia (R00996, EC 4.3.1.19). Catalysed by threonine dehydratase: MRGA327_09780.
* L-Serine => L-Cysteine. L-Serine + Hydrogen sulfide <=> L-Cysteine + H2O (R00891, EC 4.2.1.22). Catalysed by cystathionine beta-synthase: MRGA327_06725.
* L-Serine => Phosphatidylserine. CDP-diacylglycerol + L-Serine <=> CMP + Phosphatidylserine (R01800, EC 2.7.8.8). Catalysed by CDP-diacylglycerol---serine O-phosphatidyltransferase: MRGA327_02765.
* L-Serine => L-Tryptophan. L-Serine + Indoleglycerol phosphate <=> L-Tryptophan + D-Glyceraldehyde 3-phosphate + H2O (R02722, EC 4.2.1.20). Catalysed by tryptophan synthase alpha chain: trpA (MRGA327_10010); tryptophan synthase beta chain: MRGA327_10005.
* D-Glycerate => 2-Phospho-D-glycerate. D-Glycerate + ATP <=> 2-Phospho-D-glycerate + ADP (R08572, EC 2.7.1.165). Catalysed by glycerate 2-kinase: MRGA327_13605.
* 2-Phospho-D-glycerate <=> 3-Phospho-D-glycerate (R01518, EC 5.4.2.11). Catalysed by 2,3-bisphosphoglycerate-dependent phosphoglycerate mutase: gpmA (MRGA327_03090).

[Modules complete in this genome]
* Serine biosynthesis, glycerate-3P => serine (M00020)
* Threonine biosynthesis, aspartate => homoserine => threonine (M00018)
* Glycine cleavage system (M00621)
